Pathway: Pyrimidine metabolism - Apibacter sp. B3706
KEGG pathway apic00240
Organism: Apibacter sp. B3706
Genes are placed on KEGG's reference pathway by orthology. The organism may not use every step.
Only part of this genome's gene assignments is listed here.
Class: Metabolism > Nucleotide metabolism

Reactions
- Uridine => UMP. ATP + Uridine <=> ADP + UMP (R00964, EC 2.7.1.48). Catalysed by uridine kinase: udk (G8C41_04895).
- Uridine => UMP. UTP + Uridine <=> UDP + UMP (R00967). Catalysed by uridine kinase: udk.
- Uridine => UMP. GTP + Uridine <=> GDP + UMP (R00968, EC 2.7.1.48). Catalysed by uridine kinase: udk.
- Uridine => UMP. ITP + Uridine <=> IDP + UMP (R00970). Catalysed by uridine kinase: udk.
- Uridine => UMP. dGTP + Uridine <=> dGDP + UMP (R01880). Catalysed by uridine kinase: udk.
- Uridine => UMP. dTTP + Uridine <=> dTDP + UMP (R02097). Catalysed by uridine kinase: udk.
- Uridine => UMP. dCTP + Uridine <=> dCDP + UMP (R02327). Catalysed by uridine kinase: udk.
- Uridine => UMP. dUTP + Uridine <=> dUDP + UMP (R02332). Catalysed by uridine kinase: udk.
- dTTP => dTMP. dTTP + H2O <=> dTMP + Diphosphate (R11323, EC 3.6.1.-). Catalysed by nucleoside triphosphate pyrophosphatase: maf (G8C41_04255).
- UTP => UMP. UTP + H2O <=> UMP + Diphosphate (R00662, EC 3.6.1.-). Catalysed by nucleoside triphosphate pyrophosphatase: maf.
- CTP => CMP. CTP + H2O <=> CMP + Diphosphate (R00515, EC 3.6.1.-). Catalysed by nucleoside triphosphate pyrophosphatase: maf.
- Cytidine => CMP. ATP + Cytidine <=> ADP + CMP (R00513, EC 2.7.1.48). Catalysed by uridine kinase: udk.
- Cytidine => CMP. UTP + Cytidine <=> UDP + CMP (R00516). Catalysed by uridine kinase: udk.
- Cytidine => CMP. GTP + Cytidine <=> GDP + CMP (R00517, EC 2.7.1.48). Catalysed by uridine kinase: udk.
- Cytidine => CMP. dATP + Cytidine <=> dADP + CMP (R01548). Catalysed by uridine kinase: udk.
- Cytidine => CMP. dGTP + Cytidine <=> dGDP + CMP (R02091). Catalysed by uridine kinase: udk.
- Cytidine => CMP. dCTP + Cytidine <=> dCDP + CMP (R02371). Catalysed by uridine kinase: udk.
- Cytidine => CMP. dUTP + Cytidine <=> dUDP + CMP (R02372). Catalysed by uridine kinase: udk.
